One subsystem of SRR9205864.asm1 (Gibbons-Lab/2021_microbiome_course_data), a genome-scale metabolic model of an organism or community that the file does not name: 146 reactions and 116 genes.
The model file names no subsystems; reactions are grouped by the subsystem or pathway that their identifiers have in BiGG, VMH, KEGG or MetaCyc, so a group may be only a fragment of its pathway.

reaction | equation | compartment | EC | gene rule | PMID
1,3-propanediol dehydrogenase | 3-Hydroxypropanal + H+ + NADPH <-> 1,3-Propanediol + NADP+ | cytosol | - | k141_3467_579 | -
2-dehydro-D-gluconate reductase (NADH) | 2-Dehydro-D-gluconate + H+ + NADH -> D-Gluconate + NAD+ | cytosol | - | k141_3467_83 | -
5-keto-D-gluconate 5-reductase | D-Gluconate + NAD+ <-> 5-Dehydro-D-gluconate + H+ + NADH | cytosol | - | k141_3691_209 | -
5-dehydro-D-gluconate reductase | 5-Dehydro-D-gluconate + H+ + NADPH -> D-Gluconate + NADP+ | cytosol | 1.1.1.69 | k141_3691_209 | -
L-idonate 5-dehydrogenase | 5-Dehydro-D-gluconate + H+ + NADH <-> L-Idonate + NAD+ | cytosol | 1.1.1.264, 1.1.1.366 | - | -
2-dehydro-D-gluconate reductase (NADPH) | 2-Dehydro-D-gluconate + H+ + NADPH -> D-Gluconate + NADP+ | cytosol | 1.1.1.215 | k141_3467_83 | -
Alpha-amylase | 1,4-alpha-D-glucan -> Maltohexaose | cytosol | - | k141_2922_70 | -
Amylomaltase (maltohexaose) | Maltose + Maltohexaose -> D-Glucose + Maltoheptaose | cytosol | 2.4.1.25 | k141_2105_135 | -
Xylose isomerase | D-Glucose <-> D-Fructose | cytosol | 5.3.1.5 | k141_3467_134 | -
Hexokinase (D-fructose:ATP) | ATP + D-Fructose -> ADP + D-Fructose 6-phosphate + H+ | cytosol | 2.7.1.1, 2.7.1.4 | k141_124_2 or k141_16_53 or k141_3467_296 or k141_861_1 | -
D-fructose 6-phosphate phosphatase | D-Fructose 6-phosphate + H2O -> D-Fructose + Phosphate | cytosol | - | k141_1198_192 or k141_2617_79 | -
Mannose-6-phosphate isomerase | D-Mannose 6-phosphate <-> D-Fructose 6-phosphate | cytosol | 5.3.1.8 | k141_2416_74 or k141_2757_205 or k141_335_42 | -
Maltodextrin glucosidase (maltoheptaose) | H2O + Maltoheptaose -> D-Glucose + Maltohexaose | cytosol | 3.2.1.20 | k141_2105_117 or k141_2105_127 or k141_2619_2 | -
Maltodextrin glucosidase (maltohexaose) | H2O + Maltohexaose -> D-Glucose + Maltopentaose | cytosol | 3.2.1.20 | k141_2105_117 or k141_2105_127 or k141_2619_2 | -
Amylomaltase (maltopentaose) | Maltose + Maltopentaose -> D-Glucose + Maltohexaose | cytosol | 2.4.1.25 | k141_2105_135 | -
Maltodextrin phosphorylase (maltohexaose) | Maltohexaose + Phosphate <-> D-Glucose 1-phosphate + Maltopentaose | cytosol | 2.4.1.1 | k141_1198_10 | -
Maltodextrin phosphorylase (maltopentaose) | Maltopentaose + Phosphate <-> D-Glucose 1-phosphate + Maltotetraose | cytosol | 2.4.1.1 | k141_1198_10 | -
Maltodextrin phosphorylase (maltoheptaose) | Maltoheptaose + Phosphate <-> D-Glucose 1-phosphate + Maltohexaose | cytosol | 2.4.1.1 | k141_1198_10 | -
Phosphoglucomutase | D-Glucose 1-phosphate <-> D-Glucose 6-phosphate | cytosol | 5.4.2.2, 5.4.2.5, 5.4.2.8 | k141_1373_35 or k141_2105_111 or k141_2617_79 or k141_3467_290 or k141_3467_423 | -
Alpha,alpha-trehalose-phosphate synthase (UDP-forming) | D-Glucose 6-phosphate + UDPglucose -> H+ + Alpha,alpha'-Trehalose 6-phosphate + UDP | cytosol | 2.4.1.15 | k141_1198_178 or k141_1753_2 | -
Trehalose-6-phosphate hydrolase | H2O + Alpha,alpha'-Trehalose 6-phosphate -> D-Glucose 6-phosphate + D-Glucose | cytosol | 3.2.1.122, 3.2.1.93 | k141_2105_117 or k141_2105_127 | -
Trehalose-phosphatase | H2O + Alpha,alpha'-Trehalose 6-phosphate -> Phosphate + Trehalose | cytosol | 3.1.3.12 | k141_1198_178 or k141_882_34 | -
Maltose trehalose isomerase | Trehalose <-> Maltose | cytosol | 5.4.99.16 | k141_2105_117 | -
Amylomaltase (maltotriose) | Maltose + Maltotriose -> D-Glucose + Maltotetraose | cytosol | 2.4.1.25 | k141_2105_135 | -
Amylomaltase (maltotetraose) | Maltose + Maltotetraose -> D-Glucose + Maltopentaose | cytosol | 2.4.1.25 | k141_2105_135 | -
Maltodextrin glucosidase (maltopentaose) | H2O + Maltopentaose -> D-Glucose + Maltotetraose | cytosol | 3.2.1.20, 3.2.1.74 | k141_2105_117 or k141_2105_127 or k141_2619_2 | -
Maltodextrin glucosidase (maltotetraose) | H2O + Maltotetraose -> D-Glucose + Maltotriose | cytosol | - | k141_2105_117 or k141_2105_127 or k141_2619_2 | -
Maltodextrin glucosidase (maltotriose) | H2O + Maltotriose -> D-Glucose + Maltose | cytosol | 3.2.1.20 | k141_2105_117 or k141_2105_127 or k141_2619_2 | -
Maltooligosyltrehalose synthase (maltotetraose) | Maltotetraose -> Maltosyltrehalose | cytosol | - | k141_2105_117 | -
Maltooligosyltrehalose trehalohydrolase (maltosyltrehalose) | H2O + Maltosyltrehalose -> Maltose + Trehalose | cytosol | - | k141_389_66 | -
Maltooligosyltrehalose synthase (maltopentaose) | Maltopentaose -> Maltotriosyltrehalose | cytosol | - | k141_2105_117 | -
Maltooligosyltrehalose trehalohydrolase (maltotriosyltrehalose) | H2O + Maltotriosyltrehalose -> Maltotriose + Trehalose | cytosol | - | k141_389_66 | -
Maltooligosyltrehalose synthase (maltohexaose) | Maltohexaose -> Maltotetraosyltrehalose | cytosol | - | k141_2105_117 | -
Maltooligosyltrehalose trehalohydrolase (maltotetraosyltrehalose) | H2O + Maltotetraosyltrehalose -> Maltotetraose + Trehalose | cytosol | - | k141_389_66 | -
Maltooligosyltrehalose synthase (maltoheptaose) | Maltoheptaose -> Maltopentaosyltrehalose | cytosol | - | k141_2105_117 | -
Maltooligosyltrehalose trehalohydrolase (maltopentaosyltrehalose) | H2O + Maltopentaosyltrehalose -> Maltopentaose + Trehalose | cytosol | - | k141_389_66 | -
Alpha-amylase (periplasm) | 1,4-alpha-D-glucan -> Maltohexaose | periplasm | - | k141_2105_117 | -
N-acetylmuramate 6-phosphate hydrolase | N-acetylmuramate 6-phosphate + H2O -> N-Acetyl-D-glucosamine 6-phosphate + D-Lactate | cytosol | 4.2.1.126 | k141_2757_143 | -
N-acetylglucosamine-6-phosphate deacetylase | N-Acetyl-D-glucosamine 6-phosphate + H2O -> Acetate + D-Glucosamine 6-phosphate | cytosol | 3.5.1.25 | k141_3467_311 or k141_3467_439 | -
Glucosamine-6-phosphate deaminase | D-Glucosamine 6-phosphate + H2O -> D-Fructose 6-phosphate + Ammonium | cytosol | 3.5.99.6 | k141_3467_300 | -
N-acetylmannosamine 6-phosphate epimerase | N-Acetyl-D-mannosamine 6-phosphate <-> N-Acetyl-D-glucosamine 6-phosphate | cytosol | 5.1.3.9 | - | -
N-Acetylneuraminate lyase | N-Acetylneuraminate -> N-Acetyl-D-mannosamine + Pyruvate | cytosol | 4.1.3.3 | k141_3467_297 | -
N-acetyl-D-mannosamine kinase | N-Acetyl-D-mannosamine + ATP -> N-Acetyl-D-mannosamine 6-phosphate + ADP + H+ | cytosol | 2.7.1.60 | k141_124_2 | -
Methylisocitrate lyase | Methylisocitrate <-> Pyruvate + Succinate | cytosol | 4.1.3.30 | - | -
3-oxoacid CoA-transferase (Succinyl-CoA: 3-methylbutanoate) | 3-Methylbutanoic acid + Succinyl-CoA <-> Isovaleryl-CoA + Succinate | cytosol | - | k141_3691_137 | -
3-Methylbutanoyl-CoA:(acceptor) 2,3-oxidoreductase | FAD + Isovaleryl-CoA <-> 3-Methylbut-2-enoyl-CoA + FADH2 | cytosol | 1.3.8.4, 1.3.8.7, 1.3.99.10 | - | -
Propanoyl-CoA: succinate CoA-transferase | Propanoyl-CoA + Succinate -> Propionate (n-C3:0) + Succinyl-CoA | cytosol | 2.8.3.1 | k141_3691_137 | -
Acetate-CoA ligase (ADP-forming) | ATP + CoA + Propionate (n-C3:0) -> ADP + Phosphate + Propanoyl-CoA | cytosol | 6.2.1.13 | k141_578_4 | -
2-methylcitrate synthase | H2O + Oxaloacetate + Propanoyl-CoA -> 2-Methylcitrate + CoA + H+ | cytosol | 2.3.3.5 | k141_2617_70 | -
2-methylcitrate dehydratase | 2-Methylcitrate -> Cis-2-Methylaconitate + H2O | cytosol | 4.2.1.79 | - | -
2-methylisocitrate dehydratase | Cis-2-Methylaconitate + H2O <-> Methylisocitrate | cytosol | 4.2.1.99 | k141_2617_68 | -
Phosphate acetyltransferase | Phosphate + Propanoyl-CoA -> CoA + Propanoyl phosphate | cytosol | 2.3.1.222, 2.3.1.8 | k141_3107_157 or k141_882_35 | -
Propionate kinase | ADP + Propanoyl phosphate <-> ATP + Propionate (n-C3:0) | cytosol | 2.7.2.15 | k141_882_34 | -
Methylmalonyl-CoA mutase | Succinyl-CoA -> (S)-Methylmalonyl-CoA | cytosol | - | k141_3107_88 | -
Methylmalonyl-CoA decarboxylase | H+ + (S)-Methylmalonyl-CoA -> CO2 + Propanoyl-CoA | cytosol | 4.1.1.41, 4.1.1.9 | k141_2757_44 | -
Methylmalonyl-CoA epimerase | (R)-Methylmalonyl-CoA <-> (S)-Methylmalonyl-CoA | cytosol | 5.1.99.1 | k141_2757_45 | -
Methylmalonyl-CoA mutase | Succinyl-CoA -> (R)-Methylmalonyl-CoA | cytosol | 5.4.99.2 | k141_3107_88 or (k141_3107_88 and k141_3107_89) | -
Alcohol dehydrogenase (glycerol) | D-Glyceraldehyde + H+ + NADH <-> Glycerol + NAD+ | cytosol | 1.1.1.21, 1.1.1.72 | k141_3467_602 or k141_3691_25 or k141_578_90 | -
Glycerol kinase | ATP + Glycerol -> ADP + Glycerol 3-phosphate + H+ | cytosol | 2.7.1.30 | k141_3320_42 | -
Glycerol-3-phosphate dehydrogenase (NADP) | Glycerol 3-phosphate + NADP+ <-> Dihydroxyacetone phosphate + H+ + NADPH | cytosol | 1.1.1.94 | k141_2936_2 or k141_3467_288 | -
Alkaline phosphatase | Dihydroxyacetone phosphate + H2O -> Dihydroxyacetone + Phosphate | cytosol | 3.1.3.1, 3.1.3.2 | k141_2617_79 or k141_334_44 | -
Dihydroxyacetone phosphotransferase | Dihydroxyacetone + Phosphoenolpyruvate -> Dihydroxyacetone phosphate + Pyruvate | cytosol | 2.7.1.121 | k141_1198_79 | -
L-fuculose 1-phosphate aldolase | L-Fuculose 1-phosphate <-> Dihydroxyacetone phosphate + L-Lactaldehyde | cytosol | 4.1.2.17 | k141_2922_177 | -
Rhamnulose-1-phosphate aldolase | L-Rhamnulose 1-phosphate <-> Dihydroxyacetone phosphate + L-Lactaldehyde | cytosol | 4.1.2.19 | k141_578_17 or k141_578_20 | -
Tagatose-bisphosphate aldolase | D-Tagatose 1,6-biphosphate <-> Dihydroxyacetone phosphate + Glyceraldehyde 3-phosphate | cytosol | 4.1.2.40 | k141_16_59 | -
Lactaldehyde dehydrogenase | H2O + L-Lactaldehyde + NAD+ -> 2 H+ + L-Lactate + NADH | cytosol | 1.2.1.22 | k141_333_15 or k141_374_44 | -
Lacaldehyde reductase (S-propane-1,2-diol forming) | H+ + L-Lactaldehyde + NADH <-> (S)-Propane-1,2-diol + NAD+ | cytosol | 1.1.1.77 | k141_3691_25 or k141_578_90 | -
Alcohol dehydrogenase (butanol) | Butanol + NAD+ <-> Butanal + H+ + NADH | cytosol | 1.1.1.- | k141_3691_25 | -
Aldehyde dehydrogenase (butanal, NAD) | Butanal + H2O + NAD+ -> Butyrate (n-C4:0) + 2 H+ + NADH | cytosol | - | k141_333_15 | -
Aldehyde dehydrogenase (phenylacetaldehyde, NAD) | H2O + NAD+ + Phenylacetaldehyde <-> 2 H+ + NADH + Phenylacetic acid | cytosol | 1.2.1.39, 1.2.1.5 | k141_333_15 or k141_374_44 | -
Phenylacetate-CoA ligase | ATP + CoA + Phenylacetic acid -> AMP + Phenylacetyl-CoA + Diphosphate | cytosol | 6.2.1.30 | k141_16_56 or k141_2922_141 | -
Phenylacetyl-CoA thioesterase | H2O + Phenylacetyl-CoA -> CoA + H+ + Phenylacetic acid | cytosol | - | - | -
Aldehyde dehydrogenase (propanal, NADP) | H2O + NADP+ + Propanal -> 2 H+ + NADPH + Propionate (n-C3:0) | cytosol | - | k141_3467_579 | -
Altronate hydrolase | D-Altronate -> 2-Dehydro-3-deoxy-D-gluconate + H2O | cytosol | 4.2.1.7 | k141_389_47 | -
2-dehydro-3-deoxygluconokinase | 2-Dehydro-3-deoxy-D-gluconate + ATP -> 2-Dehydro-3-deoxy-D-gluconate 6-phosphate + ADP + H+ | cytosol | 2.7.1.178, 2.7.1.45 | k141_389_45 | -
L-fucose isomerase | D Arabinose <-> D-Ribulose | cytosol | 5.3.1.3 | k141_2105_109 | -
L-arabinose isomerase | L-Arabinose <-> L-Ribulose | cytosol | 5.3.1.4, 5.3.1.5 | k141_2922_176 | -
L-ribulokinase (L-ribulose) | ATP + L-Ribulose -> ADP + H+ + L-Ribulose 5-phosphate | cytosol | 2.7.1.16 | k141_234_1 or k141_2922_175 or k141_3467_135 | -
L-ribulose-phosphate 4-epimerase | L-Ribulose 5-phosphate <-> D-Xylulose 5-phosphate | cytosol | 5.1.3.4 | k141_2922_177 or k141_3467_427 | -
3,5-cyclic-nucleotide phosphodiesterase | Cyclic diguanosine monophosphate + H2O -> 5-Phosphoguanylyl(3->5)guanosine + H+ | cytosol | - | k141_1198_166 or k141_3467_137 or k141_3467_181 or k141_761_1 | -
2,4-dihydroxyhept-2-ene-1,7-dioic acid aldolase | 2,4-Dihydroxyhept-2-enedioate -> Pyruvate + Succinic semialdehyde | cytosol | 4.1.2.52 | - | -
2,5-diketo-D-gluconate reductase | 2,5-diketo-D-gluconate + H+ + NADPH -> 2-Dehydro-L-gulonate + NADP+ | cytosol | - | k141_3467_21 or k141_578_34 or k141_578_35 | -
2-Dehydro-L-gulonate reductase to gluconate (NADH) | 2-Dehydro-L-gulonate + H+ + NADH -> D-Gluconate + NAD+ | cytosol | - | k141_3467_83 | -
2-Dehydro-L-gulonate reductase to gluconate (NADPH) | 2-Dehydro-L-gulonate + H+ + NADPH -> D-Gluconate + NADP+ | cytosol | - | k141_3467_83 | -
2-dehydro-L-gulonate reductase (NADH) | 2-Dehydro-L-gulonate + H+ + NADH -> L-Idonate + NAD+ | cytosol | - | k141_3467_83 | -
2-dehydro-L-gulonate reductase (NADPH) | 2-Dehydro-L-gulonate + H+ + NADPH -> L-Idonate + NADP+ | cytosol | - | k141_3467_83 | -
2,5-diketo-D-gluconate reductase (NADH) | 2,5-diketo-D-gluconate + H+ + NADH -> 5-Dehydro-D-gluconate + NAD+ | cytosol | - | k141_3467_83 | -
2,5-diketo-D-gluconate reductase (NADPH) | 2,5-diketo-D-gluconate + H+ + NADPH -> 5-Dehydro-D-gluconate + NADP+ | cytosol | 1.1.1.215 | k141_3467_83 | -
Deoxyribokinase | ATP + Deoxyribose -> 2-Deoxy-D-ribose 5-phosphate + ADP + H+ | cytosol | 2.7.1.15 | k141_3691_111 | -
Deoxyribose-phosphate aldolase | 2-Deoxy-D-ribose 5-phosphate -> Acetaldehyde + Glyceraldehyde 3-phosphate | cytosol | 4.1.2.4 | k141_3691_73 | -
Aldehyde dehydrogenase (acetaldehyde, NAD) | Acetaldehyde + H2O + NAD+ -> Acetate + 2 H+ + NADH | cytosol | 1.2.1.3, 1.2.1.5 | k141_333_15 or k141_374_44 | -
Aldehyde dehydrogenase (acetaldehyde, NADP) | Acetaldehyde + H2O + NADP+ -> Acetate + 2 H+ + NADPH | cytosol | 1.2.1.-, 1.2.1.4, 1.2.1.5 | k141_2757_39 or k141_333_15 or k141_3467_579 or k141_374_44 | -
D(-)-tartrate dehydratase | D-tartrate -> H2O + Oxaloacetate | cytosol | 4.2.1.81 | k141_333_82 | -
D-fructose 1-phosphate phosphatase | D-Fructose 1-phosphate + H2O -> D-Fructose + Phosphate | cytosol | - | k141_1198_192 or k141_2617_79 | -
L-fucose isomerase | L-Fucose <-> L-fuculose | cytosol | 5.3.1.3 | k141_2105_109 | -
L-fuculokinase | ATP + L-fuculose -> ADP + L-Fuculose 1-phosphate + H+ | cytosol | 2.7.1.51 | - | -
Beta-fructofuranosidase | H2O + Sucrose 6-phosphate -> D-Fructose + D-Glucose 6-phosphate | cytosol | 3.2.1.26 | - | -
Fructose-1-phosphate kinase | ATP + D-Fructose 1-phosphate -> ADP + D-Fructose 1,6-bisphosphate + H+ | cytosol | 2.7.1.56 | k141_16_53 | -
Galactarate dehydratase | D-Galactarate -> 5-Dehydro-4-deoxy-D-glucarate + H2O | cytosol | 4.2.1.42 | k141_389_47 | -
5-dehydro-4-deoxyglucarate aldolase | 5-Dehydro-4-deoxy-D-glucarate -> 2-Hydroxy-3-oxopropanoate + Pyruvate | cytosol | 4.1.2.20 | - | -
Hydroxypyruvate isomerase | Hydroxypyruvate <-> 2-Hydroxy-3-oxopropanoate | cytosol | 5.3.1.22 | - | -
Aldose-1-epimerase | Beta D-Galactose -> D-Galactose | periplasm | 5.1.3.3 | k141_3145_58 | -
A-galactosidase (melibiose) | H2O + Melibiose -> D-Galactose + D-Glucose | cytosol | 3.2.1.22 | k141_2105_127 or k141_2619_2 or k141_578_72 | -
Galactokinase | ATP + D-Galactose <-> ADP + Alpha-D-Galactose 1-phosphate + H+ | cytosol | 2.7.1.6 | k141_2922_181 | -
Galactitol-1-phosphate dehydrogenase | Galactitol 1-phosphate + NAD+ <-> H+ + NADH + D-Tagatose 6-phosphate | cytosol | 1.1.1.251 | k141_3467_602 | -
Phosphofructokinase | ATP + D-Tagatose 6-phosphate -> ADP + H+ + D-Tagatose 1,6-biphosphate | cytosol | 2.7.1.11, 2.7.1.144, 2.7.1.56 | k141_2617_45 or k141_2617_78 or k141_3691_292 | -
Phosphogluconate phosphatase | 6-Phospho-D-gluconate + H2O -> D-Gluconate + Phosphate | cytosol | - | k141_2617_79 | -
Glucuronate isomerase (D-galacturonate) | D-Galacturonate <-> D-Tagaturonate | cytosol | 5.3.1.12 | k141_389_27 | -
Tagaturonate reductase | D-Altronate + NAD+ <-> H+ + NADH + D-Tagaturonate | cytosol | 1.1.1.58 | k141_389_26 | -
3-hydroxyadipyl-CoA dehydrogenase (NAD+) | (3S)-3-Hydroxyadipyl-CoA + NAD+ <-> H+ + NADH + 3-Oxoadipyl-CoA | cytosol | 1.1.1.157, 1.1.1.35 | - | -
Hydroxypyruvate reductase (NADH) | H+ + Hydroxypyruvate + NADH -> (R)-Glycerate + NAD+ | cytosol | 1.1.1.26, 1.1.1.29, 1.1.1.81 | k141_1198_199 or k141_2757_52 or k141_3107_144 or k141_3467_83 | -
Hydroxypyruvate reductase (NADPH) | H+ + Hydroxypyruvate + NADPH -> (R)-Glycerate + NADP+ | cytosol | 1.1.1.79, 1.1.1.81 | k141_3467_83 | -
B-galactosidase | H2O + Lactose -> D-Galactose + D-Glucose | cytosol | 3.2.1.108, 3.2.1.23 | k141_1980_2 or k141_2105_101 or k141_3107_97 or k141_3467_557 | -
B-galactosidase | H2O + Lactose -> D-Galactose + D-Glucose | periplasm | 3.2.1.108, 3.2.1.23 | k141_3691_213 | -
Lyxose isomerase | L-Lyxose -> L-Xylulose | cytosol | 5.3.1.- | k141_578_18 | -
L-xylulokinase | ATP + L-Xylulose -> ADP + H+ + L-Xylulose 5-phosphate | cytosol | 2.7.1.53 | k141_234_1 | -
L-xylulose 5-phosphate 3-epimerase | L-Xylulose 5-phosphate -> L-Ribulose 5-phosphate | cytosol | 5.-.-.-, 5.1.3.22 | - | -
Malate decarboxylating oxidoreductase (decarboxylating) | D-Malate + NAD+ -> CO2 + NADH + Pyruvate | cytosol | 1.1.1.83 | k141_3145_202 | -
Mannonate oxidoreductase | D-Mannonate + NAD+ <-> D-Fructuronate + H+ + NADH | cytosol | 1.1.1.57 | - | -
Glucuronate isomerase (D-glucuronate) | D-Glucuronate <-> D-Fructuronate | cytosol | 5.3.1.12 | k141_389_27 | -
1-O-Methyl-Beta-D-glucuronidase | H2O + 1-O-methyl-Beta-D-glucuronate -> D-Glucuronate + Methanol | cytosol | - | k141_2757_464 | -
Alcohol dehydrogenase (methanol) | Methanol + NAD+ <-> Formaldehyde + H+ + NADH | cytosol | 1.1.1.244 | k141_578_90 | -
D-mannonate hydrolyase | D-Mannonate -> 2-Dehydro-3-deoxy-D-gluconate + H2O | cytosol | 4.2.1.8 | k141_3691_15 or k141_389_65 | -
2-Oxobutanoate formate lyase | 2-Oxobutanoate + CoA -> Formate + Propanoyl-CoA | cytosol | 2.3.1.54 | k141_2105_172 or k141_2757_440 or (k141_2105_171 and k141_2105_172) or (k141_2757_439 and k141_2757_440) | -
Phosphoglycolate phosphatase | 2-Phosphoglycolate + H2O -> Glycolate + Phosphate | cytosol | 3.1.3.18 | k141_2617_79 or k141_2757_351 or k141_374_74 | -
Glycolate oxidase | Glycolate + Ubiquinone-8 -> Glyoxylate + Ubiquinol-8 | cytosol | - | - | -
Phosphomannomutase | D-Mannose 1-phosphate <-> D-Mannose 6-phosphate | cytosol | 5.4.2.8 | k141_1373_35 or k141_2416_74 or k141_3467_423 | -
Mannose 6-phosphate phosphatase | H2O + D-Mannose 6-phosphate -> D-Mannose + Phosphate | cytosol | - | k141_1198_192 | -
Hexokinase (D-mannose:ATP) | ATP + D-Mannose -> ADP + H+ + D-Mannose 6-phosphate | cytosol | 2.7.1.1, 2.7.1.7 | k141_103_1 or k141_124_2 | -
Propane-1,2-diol:NADP+ 1-oxidoreductase | H+ + D-Lactaldehyde + NADPH -> (R)-Propane-1,2-diol + NADP+ | cytosol | 1.1.1 | k141_3467_21 or k141_578_35 or k141_580_1 | -
Phosphopentomutase | Alpha-D-Ribose 1-phosphate <-> Alpha-D-Ribose 5-phosphate | cytosol | 5.4.2.2, 5.4.2.7 | k141_1373_35 or k141_3467_423 | -
Ribose 5-phosphate phosphatase | H2O + Alpha-D-Ribose 5-phosphate -> Phosphate + D-Ribose | cytosol | - | k141_1198_192 or k141_2617_79 | -
Ribokinase | ATP + D-Ribose -> ADP + H+ + Alpha-D-Ribose 5-phosphate | cytosol | 2.7.1.15 | k141_3691_111 | -
L-rhamnose isomerase | L-Rhamnose <-> L-Rhamnulose | cytosol | 5.3.1.14 | k141_578_18 | -
Rhamnulokinase | ATP + L-Rhamnulose -> ADP + H+ + L-Rhamnulose 1-phosphate | cytosol | 2.7.1.5 | k141_578_17 | -
Sucrose hydrolyzing enzyme | H2O + Sucrose -> D-Fructose + D-Glucose | cytosol | 2.4.1.10, 2.4.1.4, 2.4.1.9, 3.2.1.10, 3.2.1.20, 3.2.1.26, 3.2.1.48 | k141_2105_117 | -
UDP-N-acetyl-D-glucosamine pyrophosphohydrolase (periplasm) | H2O + UDP-N-acetyl-D-glucosamine -> N-Acetyl-D-glucosamine 1-phosphate + 2 H+ + UMP | periplasm | 3.6.1.45 | k141_2040_1 | -
N-acetyl-D-glucosamine 1-phosphatase (periplasm) | N-Acetyl-D-glucosamine 1-phosphate + H2O -> N-Acetyl-D-glucosamine + Phosphate | periplasm | 3.1.3.10 | - | -
UDPglucose 4-epimerase | UDPglucose <-> UDPgalactose | cytosol | 5.1.3.2 | k141_2631_1 or k141_2757_217 or k141_2757_303 or k141_2922_266 or k141_3467_182 or k141_3467_58 | -
Acyl-CoA dehydrogenase (pentanoyl-CoA) | FAD + Pentanoyl-CoA <-> FADH2 + Pent-2-enoyl-CoA | cytosol | - | k141_3107_73 | -
Xylose isomerase | D-Xylose <-> D-Xylulose | cytosol | 5.3.1.5 | k141_3467_134 | -
Xylulokinase | ATP + D-Xylulose -> ADP + H+ + D-Xylulose 5-phosphate | cytosol | 2.7.1.17 | k141_234_1 or k141_2922_175 or k141_3467_135 | -
Gamma-glutamyl-gamma aminobutyric acid dehydrogenase | Gamma-glutamyl-gamma-butyraldehyde + H2O + NADP+ <-> Gamma-glutamyl-gamma aminobutyric acid + 2 H+ + NADPH | cytosol | 1.2.1.- | - | -
Gamma-glutamyl-gamma-aminobutyric acid hydrolase | Gamma-glutamyl-gamma aminobutyric acid + H2O -> 4-Aminobutanoate + L-Glutamate | cytosol | 3.5.1.94 | k141_1198_78 or k141_2105_59 | -
Gamma glutamyl putrescine synthase | ATP + L-Glutamate + Putrescine -> ADP + Gamma-glutamyl-putrescine + H+ + Phosphate | cytosol | 6.3.1.11 | - | -
Gamma glutamyl putrescine oxidase | Gamma-glutamyl-putrescine + H2O + O2 -> Gamma-glutamyl-gamma-butyraldehyde + Hydrogen peroxide + Ammonium | cytosol | - | - | -

Genes: k141_3467_579, k141_3467_83, k141_3691_209, k141_2922_70, k141_2105_117, k141_578_4, k141_2757_143, k141_3467_297, k141_3467_311, k141_3467_439, k141_578_90, k141_3467_602, k141_3691_25, k141_333_15, k141_374_44, k141_2757_39, k141_2617_79, k141_334_44, k141_389_47, k141_2105_135, k141_124_2, k141_2105_109, k141_2922_176, k141_1198_166, k141_3467_137, k141_3467_181, k141_761_1, k141_389_45, k141_1198_79, k141_3467_21, k141_578_34, k141_578_35, k141_3691_111, k141_3691_73, k141_333_82, k141_1198_192, k141_2922_177, k141_16_53, k141_2936_2, k141_3467_288, k141_3467_300, k141_2922_181, k141_3145_58, k141_2105_127, k141_2619_2, k141_578_72, k141_1198_78, k141_2105_59, k141_3320_42, k141_389_27, k141_103_1, k141_3467_296, k141_861_1, k141_1198_199, k141_2757_52, k141_3107_144, k141_1980_2, k141_2105_101, k141_3107_97, k141_3467_557, k141_3691_213, k141_578_18, k141_3145_202, k141_2416_74, k141_2757_205, k141_335_42, k141_2617_70, k141_2757_464, k141_2617_68, k141_1198_10, k141_2757_44, k141_2757_45, k141_3107_88, k141_3107_89, k141_3691_15, k141_389_65, k141_389_66, k141_2105_172, k141_2757_440, k141_2105_171, k141_2757_439, k141_3691_137, k141_16_56, k141_2922_141, k141_2617_45, k141_2617_78, k141_3691_292, k141_2757_351, k141_374_74, k141_1373_35, k141_2105_111, k141_3467_290, k141_3467_423, k141_882_34, k141_580_1, k141_3107_157, k141_882_35, k141_234_1, k141_2922_175, k141_3467_135, k141_3467_427, k141_578_17, k141_578_20, k141_389_26, k141_16_59, k141_1198_178, k141_1753_2, k141_2040_1, k141_2631_1, k141_2757_217, k141_2757_303, k141_2922_266, k141_3467_182, k141_3467_58, k141_3107_73, k141_3467_134

Subsystem: Alternate Carbon Metabolism